Glycine, serine and threonine metabolism in Lachnoclostridium phytofermentans 2 (metagenomic species pangenome msp_0115c)
Subsystem of Gut microbiome atlas model msp_0115c, a genome-scale metabolic model of Lachnoclostridium phytofermentans 2 (metagenomic species pangenome msp_0115c). It holds 18 reactions.
The model file names no subsystems; reactions are grouped by the subsystem or pathway that their identifiers have in BiGG, VMH, KEGG or MetaCyc, so a group may be only a fragment of its pathway.

- ATP + L-Aspartate + H+ <-> ADP + 4-Phospho-L-aspartate in the cytosol. ATP:L-aspartate 4-phosphotransferase (EC 2.7.2.4), no gene assigned.
- NADP + Phosphate + L-Aspartate4-semialdehyde <-> NADPH + 4-Phospho-L-aspartate in the cytosol. L-Aspartate-4-semialdehyde:NADP+ oxidoreductase (phosphorylating) (EC 1.2.1.11), no gene assigned.
- H2O + O2 + Sarcosine -> H2O2 + Glycine + Formaldehyde in the cytosol. Sarcosine:oxygen oxidoreductase (demethylating) (EC 1.5.3.1), no gene assigned.
- Glycine + Acetaldehyde -> L-Threonine in the cytosol. L-Threonine acetaldehyde-lyase (EC 4.1.2.5), no gene assigned.
- L-Threonine -> NH3 + 2-Oxobutyrate in the cytosol. L-threonine ammonia-lyase (EC 4.3.1.19), no gene assigned.
- H2O + Cystathionine <-> NH3 + L-Cysteine + 2-Oxobutyrate in the cytosol. L-Cystathionine Lysteine-lyase (deaminating) (EC 4.4.1.1), no gene assigned.
- H2O + Glycine + 5-10-Methylenetetrahydrofolate <-> L-Serine + Tetrahydrofolate in the cytosol. 5,10-Methylenetetrahydrofolate:glycine hydroxymethyltransferase (EC 2.1.2.1), no gene assigned.
- L-Serine -> NH3 + Pyruvate in the cytosol. L-serine ammonia-lyase (EC 4.2.1.13, 4.3.1.15, 4.3.1.17, 4.3.1.19), no gene assigned.
- L-Serine + Indoleglycerol phosphate -> H2O + L-Tryptophan + Glyceraldehyde3-phosphate in the cytosol. L-Serine hydro-lyase (adding indoleglycerol-phosphate) (EC 4.2.1.20), no gene assigned.
- L-Serine + CDP-diacylglycerol -> CMP + H+ + ps_BS in the cytosol. CDPdiacylglycerol:L-serine 3-O-phosphatidyltransferase (EC 2.7.8.8), no gene assigned.
- Tetrahydrofolate + S-Aminomethyldihydrolipoylprotein <-> NH3 + 5-10-Methylenetetrahydrofolate + Dihydrolipolprotein in the cytosol. S-aminomethyldihydrolipoylprotein:(6S)-tetrahydrofolate (EC 2.1.2.10), no gene assigned.
- H2O + O-Phospho-L-homoserine -> Phosphate + H+ + L-Threonine in the cytosol. O-Phospho-L-homoserine phospho-lyase (adding water) (EC 4.2.3.1, 4.2.99.2), no gene assigned.
- L-Allothreonine -> Glycine + Acetaldehyde in the cytosol. L-Allothreonine acetaldehyde-lyase (EC 4.1.2.5), no gene assigned.
- NADH + H+ + 3-Phosphonooxypyruvate -> NAD + 3-Phosphoglycerate in the cytosol. 3-Phospho-D-glycerate:NAD+ 2-oxidoreductase (EC 1.1.1.95), no gene assigned.
- 2-Oxoglutarate + phosphoserine <-> L-Glutamate + 3-Phosphonooxypyruvate in the cytosol. 3-Phosphoserine:2-oxoglutarate aminotransferase (EC 2.6.1.52), no gene assigned.
- L-Glutamate + L-Aspartate4-semialdehyde <-> 2-Oxoglutarate + L-2,4-Diaminobutyrate in the cytosol. L-2,4-diaminobutyrate:2-oxoglutarate 4-aminotransferase (EC 2.6.1.76), no gene assigned.
- Acetyl-CoA + L-2,4-Diaminobutyrate -> CoA + H+ + N-gamma-Acetyldiaminobutyrate in the cytosol. L-2,4-diaminobutyrate acetyltransferase (EC 2.3.1.178), no gene assigned.
- H+ + L-2,4-Diaminobutyrate -> CO2 + 1,3-Propanediamine in the cytosol. L-2,4-diaminobutanoate carboxy-lyase (EC 4.1.1.86), no gene assigned.